Metabolism of xenobiotics by cytochrome P450 in Gardnerella vaginalis
Subsystem of 2702.331 (emmamglass/bacterialvaginosis_interactions), a genome-scale metabolic model of Gardnerella vaginalis. It holds 20 reactions and 2 genes.
The model file names no subsystems; reactions are grouped by the subsystem or pathway that their identifiers have in BiGG, VMH, KEGG or MetaCyc, so a group may be only a fragment of its pathway.
The model names genes by KEGG entries, such as gvg:HMPREF0421_20841. These are probably homologs, not this organism's own genes.

- Chloral hydrate + NADH + H+ <-> Trichloroethanol + H2O + NAD in the cytosol. Trichloroethanol:NAD+ oxidoreductase (EC 1.1.1.1), encoded by gvg:HMPREF0421_20841.
- GSH + 2,3-Epoxyaflatoxin B1 <-> Aflatoxin B1exo-8,9-epoxide-GSH in the cytosol. glutathione-S-transferase (EC 2.5.1.18), encoded by abs:AZOBR_p1130155.
- 2,2-Dichlorooxirane + GSH <-> 2-(S-Glutathionyl)acetyl chloride + H+ + Cl- in the cytosol. 1,1-Dichloroethylene-Epoxide:Glutathione S-(Chloroepoxyethyl)Transferase [2-(S-Glutathionyl)Acetyl-Chloride-Forming] (EC 2.5.1.18), encoded by abs:AZOBR_p1130155.
- TCE + GSH <-> DCVG + H+ + Cl- in the cytosol. Trichloroethene:Glutathione S-(1,2-Dichlorovinyl)Transferase (EC 2.5.1.18), encoded by abs:AZOBR_p1130155.
- GSH + 2-(S-Glutathionyl)acetyl chloride <-> 2-(S-Glutathionyl)acetyl glutathione + H+ + Cl- in the cytosol. 2-(S-Glutathionyl)Acetyl-Chloride:Glutathione 2-(S-Glutathionyl)Acetyltransferase (EC 2.5.1.18), encoded by abs:AZOBR_p1130155.
- Chloroacetyl chloride + GSH <-> S-(2-Chloroacetyl)glutathione + H+ + Cl- in the cytosol. Chloroacetyl-Chloride:Glutathione S-Chloroacetyltransferase (EC 2.5.1.18), encoded by abs:AZOBR_p1130155.
- 1-Nitronaphthalene-5,6-oxide + GSH <-> 1-Nitro-5-hydroxy-6-glutathionyl-5,6-dihydronaphthalene in the cytosol. 1-Nitro-5-Hydroxy-6-Glutathionyl-5,6-Dihydronaphthalene Glutathione-Lyase (Epoxide-Forming) (EC 2.5.1.18), encoded by abs:AZOBR_p1130155.
- 1-Nitronaphthalene-7,8-oxide + GSH <-> 1-Nitro-7-hydroxy-8-glutathionyl-7,8-dihydronaphthalene in the cytosol. 1-Nitro-7-Hydroxy-8-Glutathionyl-7,8-Dihydronaphthalene Glutathione-Lyase (Epoxide-Forming) (EC 2.5.1.18), encoded by abs:AZOBR_p1130155.
- Bromobenzene-2,3-oxide + GSH <-> 2,3-Dihydro-2-S-glutathionyl-3-hydroxy bromobenzene in the cytosol. 2,3-Dihydro-2-S-Glutathionyl-3-Hydroxy Bromobenzene Glutathione-Lyase (Epoxide-Forming) (EC 2.5.1.18), encoded by abs:AZOBR_p1130155.
- Benzo[a]pyrene-cis-7,8-dihydrodiol + GSH <-> 7,8-Dihydro-7-hydroxy-8-S-glutathionyl-benzo[a]pyrene + H2O in the cytosol. 7,8-dihydro-7-hydroxy-8-S-glutathionyl-benzo[a]pyrene hydrolase (EC 2.5.1.18), encoded by abs:AZOBR_p1130155.
- (1S,2R)-Naphthalene epoxide + GSH <-> (1S)-Hydroxy-(2S)-glutathionyl-1,2-dihydronaphthalene in the cytosol. (1S)-Hydroxy-(2S)-Glutathionyl-1,2-Dihydronaphthalene Glutathione-Lyase (Epoxide-Forming) (EC 2.5.1.18), encoded by abs:AZOBR_p1130155.
- 2,2-Dichloroacetaldehyde + GSH <-> S-(2,2-Dichloro-1-hydroxy)ethyl glutathione in the cytosol. S-(2,2-Dichloro-1-Hydroxy)Ethyl-Glutathione 2,2-Dichloroacetaldehyde-Lyase (Glutathione-Forming) (EC 2.5.1.18), encoded by abs:AZOBR_p1130155.
- Benzo[a]pyrene-4,5-oxide + GSH <-> 4,5-Dihydro-4-hydroxy-5-S-glutathionyl-benzo[a]pyrene in the cytosol. 4,5-Dihydro-4-Hydroxy-5-S-Glutathionyl-Benzo[A]Pyrene Glutathione-Lyase (Epoxide-Forming) (EC 2.5.1.18), encoded by abs:AZOBR_p1130155.
- 2-Bromoacetaldehyde + GSH <-> HBr + S-(Formylmethyl)glutathione + H+ in the cytosol. 2-Bromoacetaldehyde:Glutathione S-(Formylmethyl)Transferase (EC 2.5.1.18), encoded by abs:AZOBR_p1130155.
- 1,2-Dibromoethane + GSH <-> Glutathione episulfonium ion + H+ + 2 HBr in the cytosol. 1,2-Dibromoethane:Glutathione Ethylenetransferase (EC 2.5.1.18), encoded by abs:AZOBR_p1130155.
- GSH + (1S,2R)-Naphthalene epoxide <-> (1R)-Glutathionyl-(2R)-hydroxy-1,2-dihydronaphthalene in the cytosol. (1R)-Glutathionyl-(2R)-Hydroxy-1,2-Dihydronaphthalene Glutathione-Lyase (Epoxide-Forming) (EC 2.5.1.18), encoded by abs:AZOBR_p1130155.
- Bromobenzene-3,4-oxide + GSH <-> 3,4-Dihydro-3-hydroxy-4-S-glutathionyl bromobenzene in the cytosol. 3,4-Dihydro-3-Hydroxy-4-S-Glutathionyl Bromobenzene Glutathione-Lyase (Epoxide-Forming) (EC 2.5.1.18), encoded by abs:AZOBR_p1130155.
- GSH + 1-Nitronaphthalene-5,6-oxide <-> 1-Nitro-5-glutathionyl-6-hydroxy-5,6-dihydronaphthalene in the cytosol. 1-Nitro-5-Glutathionyl-6-Hydroxy-5,6-Dihydronaphthalene Glutathione-Lyase (Epoxide-Forming) (EC 2.5.1.18), encoded by abs:AZOBR_p1130155.
- (1R,2S)-Naphthalene epoxide + GSH <-> (1R)-Hydroxy-(2R)-glutathionyl-1,2-dihydronaphthalene in the cytosol. (1R)-Hydroxy-(2R)-Glutathionyl-1,2-Dihydronaphthalene Glutathione-Lyase (Epoxide-Forming) (EC 2.5.1.18), encoded by abs:AZOBR_p1130155.
- GSH + 1-Nitronaphthalene-7,8-oxide <-> 1-Nitro-7-glutathionyl-8-hydroxy-7,8-dihydronaphthalene in the cytosol. 1-Nitro-7-Glutathionyl-8-Hydroxy-7,8-Dihydronaphthalene Glutathione-Lyase (Epoxide-Forming) (EC 2.5.1.18), encoded by abs:AZOBR_p1130155.